Ascorbate and aldarate metabolism - Salmonella enterica subsp. enterica serovar Typhimurium D23580
KEGG pathway sev00053
Organism: Salmonella enterica subsp. enterica serovar Typhimurium D23580 (Prokaryotes > Bacteria > Enterobacteria > Salmonella)
Projected from a reference pathway through KEGG orthologs, so not all of it need apply to this organism.
Only part of this genome's gene assignments is listed here.
Class: Metabolism > Carbohydrate metabolism

Ascorbate degradation, ascorbate => D-xylulose-5P (module M00550, complete in this genome):
Step 1: Ascorbate => L-Ascorbate 6-phosphate. Protein N(pi)-phospho-L-histidine + Ascorbate <=> Protein histidine + L-Ascorbate 6-phosphate (R07671, EC 2.7.1.194). Catalysed by ascorbate PTS system EIIA or EIIAB component: STMMW_23661, STMMW_43291; ascorbate PTS system EIIB component: STMMW_09351, STMMW_23651, STMMW_43281; ascorbate PTS system EIIC component: STMMW_09341, STMMW_23641, STMMW_43271.
Step 2: L-Ascorbate 6-phosphate => 3-Dehydro-L-gulonate 6-phosphate. L-Ascorbate 6-phosphate + H2O <=> 3-Dehydro-L-gulonate 6-phosphate (R07677, EC 3.1.1.-). Catalysed by L-ascorbate 6-phosphate lactonase: STMMW_43261.
Step 3: 3-Dehydro-L-gulonate 6-phosphate => L-Xylulose 5-phosphate. 3-Dehydro-L-gulonate 6-phosphate + H+ <=> L-Xylulose 5-phosphate + CO2 (R07125, EC 4.1.1.85). Catalysed by 3-dehydro-L-gulonate-6-phosphate decarboxylase: STMMW_36631, STMMW_43301.
Step 4: L-Xylulose 5-phosphate => L-Ribulose 5-phosphate. L-Ribulose 5-phosphate <=> L-Xylulose 5-phosphate (R03244, EC 5.1.3.22). Catalysed by L-ribulose-5-phosphate 3-epimerase: STMMW_36641, STMMW_43311.
Step 5: L-Ribulose 5-phosphate <=> D-Xylulose 5-phosphate (R05850, EC 5.1.3.4). Catalysed by L-ribulose-5-phosphate 4-epimerase: STMMW_01071, STMMW_36651, STMMW_43321.

Further reactions:
- UDP-glucose => UDP-glucuronate. UDP-glucose + H2O + 2 NAD+ <=> UDP-glucuronate + 2 NADH + 2 H+ (R00286, EC 1.1.1.22). Catalysed by UDPglucose 6-dehydrogenase: STMMW_21111.
- D-Glucarate <=> 5-Dehydro-4-deoxy-D-glucarate. D-Glucarate <=> 5-Dehydro-4-deoxy-D-glucarate + H2O (R02752, EC 4.2.1.40). Catalysed by glucarate dehydratase: STMMW_29231.
- 5-Dehydro-4-deoxy-D-glucarate <=> 2-Hydroxy-3-oxopropanoate + Pyruvate. 5-Dehydro-4-deoxy-D-glucarate <=> Pyruvate + 2-Hydroxy-3-oxopropanoate (R02754, EC 4.1.2.20). Catalysed by 2-dehydro-3-deoxyglucarate aldolase: STMMW_32491.
- 2-Hydroxy-3-oxopropanoate + Pyruvate <=> 2-Dehydro-3-deoxy-D-glucarate (R03277, EC 4.1.2.20). Catalysed by 2-dehydro-3-deoxyglucarate aldolase: STMMW_32491.
- D-Glucarate <=> 2-Dehydro-3-deoxy-D-glucarate. D-Glucarate <=> 2-Dehydro-3-deoxy-D-glucarate + H2O (R08056, EC 4.2.1.40). Catalysed by glucarate dehydratase: STMMW_29231.
- 3-Dehydro-L-gulonate <=> (4R,5S)-4,5,6-Trihydroxy-2,3-dioxohexanoate. 3-Dehydro-L-gulonate + NAD+ <=> (4R,5S)-4,5,6-Trihydroxy-2,3-dioxohexanoate + NADH + H+ (R02637, EC 1.1.1.130). Catalysed by 3-dehydro-L-gulonate 2-dehydrogenase: STMMW_36561.
- 3-Dehydro-L-gulonate <=> (4R,5S)-4,5,6-Trihydroxy-2,3-dioxohexanoate. 3-Dehydro-L-gulonate + NADP+ <=> (4R,5S)-4,5,6-Trihydroxy-2,3-dioxohexanoate + NADPH + H+ (R02639, EC 1.1.1.130). Catalysed by 3-dehydro-L-gulonate 2-dehydrogenase: STMMW_36561.
- D-Galactarate <=> 5-Dehydro-4-deoxy-D-glucarate. D-Galactarate <=> 5-Dehydro-4-deoxy-D-glucarate + H2O (R05608, EC 4.2.1.42). Catalysed by galactarate dehydratase: STMMW_32501; L-talarate/galactarate dehydratase: STMMW_36851.
- 3-Dehydro-L-gulonate => 3-Dehydro-L-gulonate 6-phosphate. 3-Dehydro-L-gulonate + ATP <=> 3-Dehydro-L-gulonate 6-phosphate + ADP (R07127, EC 2.7.1.53). Catalysed by L-xylulokinase: STMMW_36621.

Modules complete in this genome:
- Ascorbate degradation, ascorbate => D-xylulose-5P (M00550)
